Phenylobacterium-zucineum (paromita98/RECONSTRUCTION-OF-GENOME-SCALE-METABOLIC-MODEL): extended VTC2 cycle
Organism: Phenylobacterium zucineum
3 reactions.

- GDP-mannose ⇌ GDP-L-galactose in the cytosol. GDPmannose 3,5-epimerase (EC 5.1.3.18), no gene assigned.
- H+ + Phosphate + GDP-L-galactose → GDP + L-Galactose 1-phosphate in the cytosol. rxn07493 (EC 2.7.7.69), no gene assigned.
- GDP-mannose ⇌ GDP-L-gulose in the cytosol. rxn07487 (EC 5.1.3.18), no gene assigned.